output_orthofinder_from_CFT073 (PaulineGHG/aucomana): L-glutamate degradation V (via hydroxyglutarate)
Organism: an organism or community that the file does not name
4 reactions and 9 genes.

1. Putative glutamate dehydrogenase
   L-glutamate + NAD+ + H2O <=> 2-oxoglutarate + ammonium + NADH + H+  (cytosol)
   Genes: UTI89_C0015

2. Acetate CoA-transferase
   butanoyl-CoA + acetate <=> butanoate + acetyl-CoA  (cytosol)
   Genes: (UTI89_C2503) or (UTI89_C4623) or (UTI89_C2504)

3. Probable acetyl-CoA acetyltransferase
   2 acetyl-CoA <=> CoA + acetoacetyl-CoA  (cytosol)
   Genes: (UTI89_C3247) or (UTI89_C2506) or (UTI89_C2626) or (UTI89_C4430)

4. (S)-3-hydroxybutanoyl-CoA dehydrogenase
   (S)-3-hydroxybutanoyl-CoA <=> H2O + crotonyl-CoA  (cytosol)
   Genes: UTI89_C4622

Genes: UTI89_C3247, UTI89_C2506, UTI89_C2626, UTI89_C4430, UTI89_C0015, UTI89_C2503, UTI89_C4623, UTI89_C2504, UTI89_C4622